Phenylalanine metabolism in Cupriavidus necator (strain ATCC 43291 / DSM 13513 / N-1)
Subsystem of Path2Models BMID000000140972, a genome-scale metabolic model of Cupriavidus necator (strain ATCC 43291 / DSM 13513 / N-1). It holds 37 reactions and 151 genes.
The model assigns no subsystems; reactions are grouped by the KEGG pathway of their KEGG reaction, so a group may be only a fragment of its pathway. Arrows are two-way because the pipeline did not curate directions.

reaction | equation | compartment | EC | gene rule | PMID
2-Hydroxy-6-oxonona-2,4-diene-1,9-dioate succinylhydrolase | H2O + 2-Hydroxy-6-oxonona-2,4-diene-1,9-dioate <=> H(+) + succinate(2-) + 2-Hydroxy-2,4-pentadienoate | intracellular | 3.7.1.- | CNE_RS08725 [CNE_1c17890] | -
R02601 | H2O + 2-Hydroxy-2,4-pentadienoate <=> 4-hydroxy-2-oxopentanoate | intracellular | 4.2.1.-, 4.2.1.80 | mhpD [CNE_1c17860] or dmpE [CNE_2c04940] or dmpE [CNE_2c05420] or dmpE [CNE_BB1p11990] or dmpE [CNE_BB1p13280] or MetaCyc_GH0Z_7335_MONOMER or MetaCyc_GH0Z_7349_MONOMER or MetaCyc_GH0Z_7455_MONOMER or MetaCyc_GH0Z_7463_MONOMER or MetaCyc_GH0Z_7477_MONOMER or MetaCyc_GH0Z_4239_MONOMER or MetaCyc_GH0Z_5378_MONOMER or MetaCyc_GH0Z_134_MONOMER or MetaCyc_GH0Z_1786_MONOMER or MetaCyc_GH0Z_4191_MONOMER | -
4-hydroxy-2-oxopentanoate pyruvate-lyase (acetaldehyde-forming) | pyruvate + acetaldehyde <=> 4-hydroxy-2-oxopentanoate | intracellular | 4.1.3.39 | dmpG [CNE_1c17880] or dmpG [CNE_2c04980] or dmpG [CNE_2c05400] or dmpG [CNE_BB1p11950] or dmpG [CNE_BB1p13240] or MetaCyc_GH0Z_7345_MONOMER or MetaCyc_GH0Z_7473_MONOMER or MetaCyc_GH0Z_1788_MONOMER or MetaCyc_GH0Z_4195_MONOMER or MetaCyc_GH0Z_4237_MONOMER | -
R06789 | H2O + 2-hydroxy-6-ketononatrienedioate <=> H(+) + fumarate(2-) + 2-Hydroxy-2,4-pentadienoate | intracellular | 3.7.1.-, 3.7.1.14 | CNE_RS08725 [CNE_1c17890] or MetaCyc_GH0Z_1789_MONOMER | -
R04376 | H(+) + 2-Hydroxy-6-oxonona-2,4-diene-1,9-dioate <=> dioxygen + 3-(2,3-dihydroxyphenyl)propanoate | intracellular | 1.13.11.16 | CNE_RS08705 [CNE_1c17850] | -
3-(3-hydroxyphenyl)propanoate,NADH:oxygen oxidoreductase (2-hydroxylating) | H2O + NAD(+) + 3-(2,3-dihydroxyphenyl)propanoate <=> H(+) + NADH(2-) + 3-(3-hydroxyphenyl)propanoate + dioxygen | intracellular | 1.14.13.127 | CNE_RS25595 [CNE_2c15470] or CNE_RS30090 [CNE_2c24670] or CNE_RS36685 [CNE_BB1p14220] or MetaCyc_GH0Z_7567_MONOMER or MetaCyc_GH0Z_5234_MONOMER or MetaCyc_GH0Z_6146_MONOMER | -
(2E)-3-(3-hydroxyphenyl)prop-2-enoate,NADH:oxygen oxidoreductase (2-hydroxylating) | H(+) + NADH(2-) + 3-coumarate + dioxygen <=> 2,3-dihydroxy-trans-cinnamate + H2O + NAD(+) | intracellular | 1.14.13.127 | CNE_RS25595 [CNE_2c15470] or CNE_RS30090 [CNE_2c24670] or CNE_RS36685 [CNE_BB1p14220] or MetaCyc_GH0Z_7567_MONOMER or MetaCyc_GH0Z_5234_MONOMER or MetaCyc_GH0Z_6146_MONOMER | -
R06788 | H(+) + 2-hydroxy-6-ketononatrienedioate <=> 2,3-dihydroxy-trans-cinnamate + dioxygen | intracellular | 1.13.11.16 | CNE_RS08705 [CNE_1c17850] or MetaCyc_GH0Z_1785_MONOMER or MetaCyc_GH0Z_7618_MONOMER or MetaCyc_GH0Z_5977_MONOMER | -
(2E)-3-(cis-5,6-dihydroxycyclohexa-1,3-dien-1-yl)prop-2-enoate:NAD+ oxidoreductase | H(+) + NADH(2-) + 2,3-dihydroxy-trans-cinnamate <=> (2E)-3-(cis-5,6-dihydroxycyclohexa-1,3-dien-1-yl)prop-2-enoate + NAD(+) | intracellular | 1.3.1.87 | - | -
trans-cinnamate,NADH:oxygen oxidoreductase (2,3-hydroxylating) | H(+) + NADH(2-) + dioxygen + (2E)-3-phenylprop-2-enoate <=> (2E)-3-(cis-5,6-dihydroxycyclohexa-1,3-dien-1-yl)prop-2-enoate + NAD(+) | intracellular | 1.14.12.19 | CNE_RS07970 [CNE_1c16380] or CNE_RS07975 [CNE_1c16390] or CNE_RS21775 [CNE_2c07510] or CNE_RS25465 [CNE_2c15200] or CNE_BB1p02290 or CNE_RS40350 [CNE_BB1p12680] or MetaCyc_GH0Z_7412_MONOMER or MetaCyc_GH0Z_1753_MONOMER | -
Phenylethylalcohol:NAD+ oxidoreductase | H(+) + NADH(2-) + phenylacetaldehyde <=> 2-phenylethanol + NAD(+) | intracellular | 1.1.1.1, 1.1.1.90 | CNE_RS34170 [CNE_BB1p08740] or CNE_RS34375 [CNE_BB1p09200] or MetaCyc_GH0Z_6752_MONOMER or MetaCyc_GH0Z_6762_MONOMER or MetaCyc_GH0Z_870_MONOMER or MetaCyc_GH0Z_1617_MONOMER or MetaCyc_GH0Z_3152_MONOMER or MetaCyc_GH0Z_7424_MONOMER or MetaCyc_GH0Z_767_MONOMER or MetaCyc_GH0Z_3267_MONOMER or MetaCyc_GH0Z_4160_MONOMER or MetaCyc_GH0Z_5052_MONOMER or MetaCyc_GH0Z_5362_MONOMER | -
3-phenylpropanoate,NADH:oxygen oxidoreductase (2,3-hydroxylating) | H(+) + NADH(2-) + 3-phenylpropionate + dioxygen <=> 3-(cis-5,6-dihydroxycyclohexa-1,3-dienyl)propanoate + NAD(+) | intracellular | 1.14.12.19 | CNE_RS07970 [CNE_1c16380] or CNE_RS07975 [CNE_1c16390] or CNE_RS21775 [CNE_2c07510] or CNE_RS25465 [CNE_2c15200] or CNE_BB1p02290 or CNE_RS40350 [CNE_BB1p12680] or MetaCyc_GH0Z_7412_MONOMER or MetaCyc_GH0Z_1753_MONOMER | -
3-(cis-5,6-dihydroxycyclohexa-1,3-dien-1-yl)propanoate:NAD+ oxidoreductase | H(+) + NADH(2-) + 3-(2,3-dihydroxyphenyl)propanoate <=> 3-(cis-5,6-dihydroxycyclohexa-1,3-dienyl)propanoate + NAD(+) | intracellular | 1.3.1.87 | - | -
(S)-3-hydroxyacyl-CoA:NAD+ oxidoreductase | H(+) + NADH(2-) + 3-oxoadipyl-CoA(5-) <=> 3-hydroxyadipyl-CoA + NAD(+) | intracellular | 1.1.1.157, 1.1.1.35 | CNE_RS01455 [CNE_1c02920] or CNE_RS05080 [CNE_1c10460] or CNE_RS26080 [CNE_2c16450] or CNE_RS34115 [CNE_BB1p08610] or CNE_RS34395 [CNE_BB1p09250] or MetaCyc_GH0Z_629_MONOMER or MetaCyc_GH0Z_2369_MONOMER or MetaCyc_GH0Z_6754_MONOMER or MetaCyc_GH0Z_7018_MONOMER or MetaCyc_GH0Z_7081_MONOMER or MetaCyc_GH0Z_7257_MONOMER or MetaCyc_GH0Z_292_MONOMER or MetaCyc_GH0Z_483_MONOMER | -
(3S)-3-hydroxyacyl-CoA hydro-lyase | H2O + 2,3-didehydroadipoyl-CoA <=> 3-hydroxyadipyl-CoA | intracellular | 4.2.1.17 | CNE_RS00660 [CNE_1c01330] or CNE_RS09120 [CNE_1c18710] or CNE_RS15850 [CNE_1c32440] or CNE_RS21060 [CNE_2c06040] or CNE_RS21070 [CNE_2c06060] or CNE_RS22315 [CNE_2c08600] or CNE_RS32080 [CNE_BB1p04220] or CNE_RS32135 [CNE_BB1p04330] or CNE_RS34115 [CNE_BB1p08610] or CNE_RS34395 [CNE_BB1p09250] | -
acetaldehyde:NAD+ oxidoreductase (CoA-acetylating) | H(+) + NADH(2-) + acetyl-CoA(4-) <=> CoA + acetaldehyde + NAD(+) | intracellular | 1.2.1.10 | CNE_RS08715 [CNE_1c17870] or CNE_RS20530 [CNE_2c04970] or CNE_RS20755 [CNE_2c05410] or CNE_RS35645 [CNE_BB1p11960] or CNE_RS36250 [CNE_BB1p13250] or MetaCyc_GH0Z_6890_MONOMER or MetaCyc_GH0Z_7346_MONOMER or MetaCyc_GH0Z_7474_MONOMER or MetaCyc_GH0Z_1787_MONOMER or MetaCyc_GH0Z_4194_MONOMER or MetaCyc_GH0Z_4238_MONOMER | -
L-phenylalanine:NAD+ oxidoreductase (deaminating) | H2O + NAD(+) + L-phenylalanine <=> H(+) + NADH(2-) + NH4(+) + keto-phenylpyruvate | intracellular | 1.4.1.20, 1.4.1.9 | hisC [CNE_1c08050] or CNE_RS05320 [CNE_1c10930] or hisC [CNE_1c33560] or CNE_RS23190 [CNE_2c10400] or CNE_RS30500 [CNE_BB1p00650] or CNE_RS34580 [CNE_BB1p09670] or CNE_RS34880 [CNE_BB1p10300] | -
Phenylacetaldehyde:NAD+ oxidoreductase | H2O + phenylacetaldehyde + NAD(+) <=> 2 H(+) + NADH(2-) + phenylacetate | intracellular | 1.2.1.39, 1.2.1.5 | MetaCyc_GH0Z_5006_MONOMER or MetaCyc_GH0Z_5587_MONOMER | -
Phenylacetate:CoA ligase | diphosphate(3-) + AMP + phenylacetyl-CoA(4-) <=> CoA + ATP + phenylacetate | intracellular | 6.2.1.-, 6.2.1.30 | CNE_RS01505 [CNE_1c03030] or CNE_RS13895 [CNE_1c28520] or paaK [CNE_1c32500] or paaK [CNE_2c13160] or MetaCyc_GH0Z_3250_MONOMER or MetaCyc_GH0Z_5005_MONOMER | -
2-phenylacetamide amidohydrolase | H(+) + H2O + 2-phenylacetamide <=> H(+) + NH4(+) + phenylacetate | intracellular | 3.5.1.4 | CNE_RS07325 [CNE_1c15050] or CNE_RS08665 [CNE_1c17770] or CNE_RS16155 [CNE_1c33050] or CNE_RS19910 [CNE_2c03660] or CNE_RS27010 [CNE_2c18300] or CNE_RS29165 [CNE_2c22730] | -
D-phenylalanine:acceptor oxidoreductase (deaminating) | H2O + D-phenylalanine zwitterion + an oxidized electron acceptor <=> NH4(+) + keto-phenylpyruvate + AH2 | intracellular | 1.4.99.1 | CNE_RS03800 [CNE_1c07800] or CNE_RS04040 [CNE_1c08300] or CNE_RS07450 [CNE_1c15300] or CNE_RS08195 [CNE_1c16820] or CNE_RS20315 [CNE_2c04540] or CNE_RS30760 [CNE_BB1p01260] or CNE_RS33115 [CNE_BB1p06430] or CNE_RS34890 [CNE_BB1p10320] | -
L-Phenylalanine:oxygen oxidoreductase (deaminating) | H2O + dioxygen + L-phenylalanine <=> NH4(+) + keto-phenylpyruvate + hydrogen peroxide | intracellular | 1.4.3.2 | hisC [CNE_1c08050] or CNE_RS05320 [CNE_1c10930] or hisC [CNE_1c33560] or CNE_RS23190 [CNE_2c10400] or CNE_RS30500 [CNE_BB1p00650] or CNE_RS34580 [CNE_BB1p09670] or CNE_RS34880 [CNE_BB1p10300] | -
Phenylpyruvate:oxygen oxidoreductase (hydroxylating,decarboxylating) | CO(2) + (2-hydroxyphenyl)acetate <=> keto-phenylpyruvate + dioxygen | intracellular | 1.13.11.27 | hppD [CNE_2c10420] or CNE_RS26945 [CNE_2c18170] or CNE_RS26985 [CNE_2c18250] or MetaCyc_GH0Z_4734_MONOMER or MetaCyc_GH0Z_5504_MONOMER or MetaCyc_GH0Z_5512_MONOMER | -
L-Phenylalanine,tetrahydrobiopterin:oxygen oxidoreductase (4-hydroxylating) | 5,6,7,8-tetrahydrobiopterin + dioxygen + L-phenylalanine <=> H2O + D-erythro-7,8-dihydrobiopterin + L-tyrosine zwitterion | intracellular | 1.14.16.1 | phhA [CNE_1c36300] | -
L-Phenylalanine:oxygen 2-oxidoreductase (decarboxylating) | dioxygen + L-phenylalanine <=> CO(2) + 2-phenylacetamide | intracellular | 1.11.1.21, 1.11.1.7 | katG [CNE_1c26670] | -
phenylpyruvate carboxy-lyase (phenylacetaldehyde-forming) | H(+) + keto-phenylpyruvate <=> CO(2) + phenylacetaldehyde | intracellular | 4.1.1.-, 4.1.1.43 | - | -
phenylacetyl-CoA:oxygen oxidoreductase (1,2-epoxidizing) | H2O + 2-(1,2-epoxy-1,2-dihydrophenyl)acetyl-CoA + NADP(+) <=> H(+) + dioxygen + phenylacetyl-CoA(4-) + NADPH | intracellular | 1.14.13.149 | paaA [CNE_1c34670] or paaB [CNE_1c34680] or paaC [CNE_1c34690] or paaD [CNE_1c34700] or paaE [CNE_1c34710] or paaE [CNE_2c13180] or paaD [CNE_2c13190] or paaC [CNE_2c13200] or paaB [CNE_2c13210] or paaA [CNE_2c13220] or MetaCyc_GH0Z_5007_MONOMER | -
L-Phenylalanine:2-oxoglutarate aminotransferase | 2-oxoglutarate + L-phenylalanine <=> keto-phenylpyruvate + L-glutamate | intracellular | 2.6.1.1, 2.6.1.24, 2.6.1.42, 2.6.1.5, 2.6.1.57, 2.6.1.58, 2.6.1.60, 2.6.1.7, 2.6.1.9 | CNE_RS05320 [CNE_1c10930] or CNE_RS23190 [CNE_2c10400] or hisC [CNE_1c08050] or hisC [CNE_1c33560] or CNE_RS30500 [CNE_BB1p00650] or CNE_RS34580 [CNE_BB1p09670] or CNE_RS34880 [CNE_BB1p10300] or MetaCyc_GH0Z_4840_MONOMER or MetaCyc_GH0Z_2172_MONOMER or MetaCyc_GH0Z_1093_MONOMER or MetaCyc_GH0Z_4732_MONOMER or MetaCyc_GH0Z_6233_MONOMER or MetaCyc_GH0Z_7122_MONOMER or MetaCyc_GH0Z_7184_MONOMER or MetaCyc_GH0Z_2756_MONOMER | -
D-Phenylalanine:2-oxoglutarate aminotransferase | 2-oxoglutarate + D-phenylalanine zwitterion <=> keto-phenylpyruvate + D-glutamate | intracellular | 2.6.1.21 | CNE_RS11710 [CNE_1c24060] | -
L-phenylalanine:pyruvate aminotransferase | pyruvate + L-phenylalanine <=> keto-phenylpyruvate + L-alanine zwitterion | intracellular | 2.6.1.58 | hisC [CNE_1c08050] or CNE_RS05320 [CNE_1c10930] or hisC [CNE_1c33560] or CNE_RS23190 [CNE_2c10400] or CNE_RS30500 [CNE_BB1p00650] or CNE_RS34580 [CNE_BB1p09670] or CNE_RS34880 [CNE_BB1p10300] | -
N-Benzoylglycine amidohydrolase | benzoate + glycine <=> N-benzoylglycine + H2O | intracellular | 3.5.1.32 | CNE_RS00355 [CNE_1c00710] or CNE_RS15810 [CNE_1c32360] or CNE_RS20860 [CNE_2c05640] or CNE_RS25215 [CNE_2c14670] or CNE_RS28145 [CNE_2c20640] or MetaCyc_GH0Z_71_MONOMER or MetaCyc_GH0Z_3236_MONOMER or MetaCyc_GH0Z_4261_MONOMER or MetaCyc_GH0Z_5747_MONOMER | -
2-(1,2-epoxy-1,2-dihydrophenyl)acetyl-CoA isomerase | oxepin-CoA <=> 2-(1,2-epoxy-1,2-dihydrophenyl)acetyl-CoA | intracellular | 5.3.3.18 | paaG [CNE_1c32480] or CNE_RS17310 [CNE_1c35420] or CNE_RS31890 [CNE_BB1p03790] or CNE_RS31935 [CNE_BB1p03890] or CNE_RS32565 [CNE_BB1p05290] or MetaCyc_GH0Z_3248_MONOMER | -
Succinyl-CoA:acetyl-CoA C-acyltransferase | CoA + 3-oxoadipyl-CoA(5-) <=> acetyl-CoA(4-) + succinyl-CoA(5-) | intracellular | 2.3.1.-, 2.3.1.16, 2.3.1.174 | CNE_RS02380 [CNE_1c04840] | -
R09839 | CoA + 3-oxo-5,6-dehydrosuberyl-CoA <=> acetyl-CoA(4-) + 2,3-didehydroadipoyl-CoA | intracellular | - | paaG [CNE_1c32480] or CNE_RS17310 [CNE_1c35420] or CNE_RS31890 [CNE_BB1p03790] or CNE_RS31935 [CNE_BB1p03890] or CNE_RS32565 [CNE_BB1p05290] | -
4-Coumarate:CoA ligase (AMP-forming) | diphosphate(3-) + AMP + 4-coumaroyl-CoA <=> CoA + ATP + trans-4-coumarate | intracellular | 6.2.1.12 | MetaCyc_GH0Z_6188_MONOMER | -
2-oxepin-2(3H)-ylideneacetyl-CoA hydrolyase | H2O + oxepin-CoA <=> 3-oxo-5,6-dehydrosuberyl-CoA semialdehyde | intracellular | 3.7.1.16 | MetaCyc_GH0Z_5563_MONOMER | -
3-oxo-5,6-dehydrosuberyl-CoA semialdehyde:NADP+ oxidoreductase | H2O + 3-oxo-5,6-dehydrosuberyl-CoA semialdehyde + NADP(+) <=> 2 H(+) + 3-oxo-5,6-dehydrosuberyl-CoA + NADPH | intracellular | 1.17.1.7 | MetaCyc_GH0Z_5563_MONOMER | -